1431450.3 (emmamglass/Bacterial_Pathogens_GENRE_Database): Exchange and demand reactions
Organism: Helicobacter pylori PMSS1
49 reactions.

Boundary reactions, extracellular, both ways: Squalene 2,3-oxide; Dethiobiotin; Tetrathionate; K+; Manganese(IV) oxide; TPP; Co3+; L-met-L-ala; Mg; Cl-; Ca2+; 3MOP; L-Histidine; gly-L-asn; CoproporphyrinogenIII; Na+; H+; H2O; Sulfite; methymenaquinol 7; Phosphate; Cytochrome c3+; Ubiquinol-8; L-Alanine; L-Arginine; L-Asparagine; L-Aspartate; L-Cysteine; L-Glutamine; L-Glutamate; Glycine; L-Isoleucine; L-Leucine; L-Lysine; L-Methionine; L-Phenylalanine; L-Proline; L-Serine; L-Threonine; L-Tryptophan; L-Tyrosine; L-Valine; D-Glucose; Co2+; Mn2+; Fe2+; Histidine; O2.
Boundary reactions, cytosol, leaves the system: Biomass.